# Cardiolipin Biosynthesis CL(14:0/a-15:0/i-24:0/25:0) (PW204404)

Organism: Homo sapiens
Category: Metabolic

## Description
Cardiolipin (CL) is an important component of the inner mitochondrial membrane where it constitutes about 20% of the total lipid composition. It is essential for the optimal function of numerous enzymes that are involved in mitochondrial energy metabolism (Wikipedia). Cardiolipin biosynthesis occurs mainly in the mitochondria, but there also exists an alternative synthesis route for CDP-diacylglycerol that takes place in the endoplasmic reticulum. This second route may supplement this pathway. All membrane-localized enzymes are coloured dark green in the image. First, dihydroxyacetone phosphate (or glycerone phosphate) from glycolysis is used by the cytosolic enzyme glycerol-3-phosphate dehydrogenase [NAD(+)] to synthesize sn-glycerol 3-phosphate. Second, the mitochondrial outer membrane enzyme glycerol-3-phosphate acyltransferase esterifies an acyl-group to the sn-1 position of sn-glycerol 3-phosphate to form 1-acyl-sn-glycerol 3-phosphate (lysophosphatidic acid or LPA). Third, the enzyme 1-acyl-sn-glycerol-3-phosphate acyltransferase converts LPA into phosphatidic acid (PA or 1,2-diacyl-sn-glycerol 3-phosphate) by esterifying an acyl-group to the sn-2 position of the glycerol backbone. PA is then transferred to the inner mitochondrial membrane to continue cardiolipin synthesis. Fourth, magnesium-dependent phosphatidate cytidylyltransferase catalyzes the conversion of PA into CDP-diacylglycerol. Fifth, CDP-diacylglycerol--glycerol-3-phosphate 3-phosphatidyltransferase synthesizes phosphatidylglycerophosphate (PGP). Sixth, phosphatidylglycerophosphatase and protein-tyrosine phosphatase dephosphorylates PGP to form phosphatidylglycerol (PG). Last, cardiolipin synthase catalyzes the synthesis of cardiolipin by transferring a phosphatidyl group from a second CDP-diacylglycerol to PG. It requires a divalent metal cation cofactor.

## References
PMID 16678169, PMID 21173190, PMID 22409430, PMID 18238778, PMID 16460752